One subsystem of AGORA 1.03 Corynebacterium tuberculostearicum SK141, a genome-scale metabolic model of Corynebacterium tuberculostearicum SK141: 6 reactions and 8 genes.

1. Adenosine phosphosulfate reductase (Menaquinol)
   Menaquinol 8 + Phosphoadenosine phosphosulfate -> 2 proton + Menaquinone 8 + adenosine 3,5-bismonophosphate(4-) + Sulfite  (cytosol)
   Genes: 553206.4.peg.1859

2. Sulfite reductase (ferredoxin)
   3 Oxidized ferredoxin + 3 Water + Hydrogen sulfide <-> 3 Reduced ferredoxin + 2 proton + Sulfite  (cytosol)
   Genes: g.2253.peg.578

3. Thiosulfate thiol sulfurtransferase
   2 Reduced glutathione + thiosulfate(2-) <-> Oxidized glutathione + Hydrogen sulfide + Sulfite  (cytosol)
   Genes: g.2253.peg.2113

4. Sulfate adenyltransferase, EC 2.7.7.4
   ATP + GTP + Water + sulfate -> 5-adenylyl sulfate(2-) + GDP + hydrogenphosphate + Diphosphate  (cytosol)
   Genes: 553206.4.peg.1857 or 553206.4.peg.1858

5. AMP,sulfite:thioredoxin-disulfide oxidoreductase(adenosine-5-phosphosulfate-forming)
   Water + Phosphoadenosine phosphosulfate + Reduced thioredoxin -> AMP + 2 proton + hydrogenphosphate + Sulfite + Oxidized thioredoxin  (cytosol)
   Genes: g.2253.peg.282 and g.2253.peg.282

6. Thioredoxin reductase (EC 1.8.1.9)
   proton + Nicotinamide adenine dinucleotide phosphate - reduced + Oxidized thioredoxin <-> Nicotinamide adenine dinucleotide phosphate + Reduced thioredoxin  (cytosol)
   Genes: g.2253.peg.1362 or g.2253.peg.1417

Genes: 553206.4.peg.1859, g.2253.peg.578, g.2253.peg.282, 553206.4.peg.1857, 553206.4.peg.1858, g.2253.peg.1362, g.2253.peg.1417, g.2253.peg.2113

Subsystem: Sulfur metabolism